One subsystem of Path2Models BMID000000141183, a genome-scale metabolic model of Francisella sp. (strain TX077308): 24 reactions and 17 genes.
The model assigns no subsystems; reactions are grouped by the KEGG pathway of their KEGG reaction, so a group may be only a fragment of its pathway. Arrows are two-way because the pipeline did not curate directions.

reaction | equation | compartment | EC | gene rule | PMID
R03898 | H2O + citraconate(2-) <-> D-erythro-3-methylmalate(2-) | intracellular | 4.2.1.35 | F7308_0048 or F7308_0049 | -
(2R,3S)-3-methylmalate:NAD+ oxidoreductase | NADH(2-) + CO(2) + 2-oxobutanoate <-> D-erythro-3-methylmalate(2-) + NAD(+) | intracellular | 1.1.1.85, 1.1.1.n5 | F7308_0047 | -
3-Isopropylmalate:NAD+ oxidoreductase | H(+) + NADH(2-) + (2S)-2-isopropyl-3-oxosuccinate(2-) <-> NAD(+) + (2R,3S)-3-isopropylmalate(2-) | intracellular | 1.1.1.85 | F7308_0047 or MetaCyc_GHZ6_47_MONOMER | -
3-Isopropylmalate hydro-lyase | (2R,3S)-3-isopropylmalate(2-) <-> 2-isopropylmaleate(2-) + H2O | intracellular | 4.2.1.33 | F7308_0048 or F7308_0049 or MetaCyc_GHZ6_48_MONOMER or MetaCyc_GHZ6_49_MONOMER | -
2-Isopropylmalate hydro-lyase | (2S)-2-isopropylmalate(2-) <-> 2-isopropylmaleate(2-) + H2O | intracellular | 4.2.1.33 | F7308_0048 or F7308_0049 or MetaCyc_GHZ6_48_MONOMER or MetaCyc_GHZ6_49_MONOMER | -
L-leucine:NAD+ oxidoreductase (deaminating) | H(+) + NADH(2-) + NH4(+) + 4-methyl-2-oxopentanoate <-> L-leucine zwitterion + H2O + NAD(+) | intracellular | 1.4.1.9 | F7308_0051 | -
L-Leucine:2-oxoglutarate aminotransferase | 4-methyl-2-oxopentanoate + L-glutamate <-> L-leucine zwitterion + 2-oxoglutarate | intracellular | 2.6.1.42, 2.6.1.6, 2.6.1.67 | F7308_0051 or MetaCyc_GHZ6_51_MONOMER | -
L-Valine:2-oxoglutarate aminotransferase | 3-methyl-2-oxobutanoate + L-glutamate <-> L-valine zwitterion + 2-oxoglutarate | intracellular | 2.6.1.42, 2.6.1.6 | F7308_0051 or MetaCyc_GHZ6_51_MONOMER | -
L-Isoleucine:2-oxoglutarate aminotransferase | 2-oxoglutarate + L-isoleucine zwitterion <-> (S)-3-methyl-2-oxovalerate + L-glutamate | intracellular | 2.6.1.42, 2.6.1.67 | F7308_0051 or MetaCyc_GHZ6_51_MONOMER | -
(R)-2,3-Dihydroxy-3-methylpentanoate hydro-lyase | H2O + (S)-3-methyl-2-oxovalerate <-> (2R,3R)-2,3-dihydroxy-3-methylpentanoate | intracellular | 4.2.1.9 | F7308_1574 or MetaCyc_GHZ6_1608_MONOMER | -
(R)-2,3-Dihydroxy-3-methylpentanoate:NADP+ oxidoreductase (isomerizing) | H(+) + (R)-3-hydroxy-3-methyl-2-oxopentanoate + NADPH <-> (2R,3R)-2,3-dihydroxy-3-methylpentanoate + NADP(+) | intracellular | 1.1.1.86 | F7308_1856 | -
(R)-2,3-Dihydroxy-3-methylbutanoate:NADP+ oxidoreductase (isomerizing) | H(+) + 3-hydroxy-3-methyl-2-oxobutanoate + NADPH <-> NADP(+) + 2,3-dihydroxy-3-methylbutanoate | intracellular | 1.1.1.86 | F7308_1856 | -
2,3-Dihydroxy-3-methylbutanoate hydro-lyase | 2,3-dihydroxy-3-methylbutanoate <-> H2O + 3-methyl-2-oxobutanoate | intracellular | 4.2.1.9 | F7308_1574 or MetaCyc_GHZ6_1608_MONOMER | -
acetyl-CoA:3-methyl-2-oxobutanoate C-acetyltransferase (thioester-hydrolysing, carboxymethyl-forming) | H2O + acetyl-CoA(4-) + 3-methyl-2-oxobutanoate <-> H(+) + CoA + (2S)-2-isopropylmalate(2-) | intracellular | 2.3.3.13, 4.1.3.12 | F7308_0050 or MetaCyc_GHZ6_50_MONOMER | -
L-Valine:pyruvate aminotransferase | 3-methyl-2-oxobutanoate + L-alanine zwitterion <-> L-valine zwitterion + pyruvate | intracellular | 2.6.1.66 | F7308_0051 | -
pyruvate:2-oxobutanoate acetaldehydetransferase (decarboxylating) | H(+) + 2-oxobutanoate + pyruvate <-> (S)-2-hydroxy-2-ethyl-3-oxobutanoate + CO(2) | intracellular | 2.2.1.6, 4.1.3.18 | F7308_1572 or F7308_1573 or MetaCyc_GHZ6_1606_MONOMER or MetaCyc_GHZ6_1607_MONOMER | -
(S)-2-Aceto-2-hydroxybutanoate:NADP+ oxidoreductase (isomerizing) | (S)-2-hydroxy-2-ethyl-3-oxobutanoate <-> (R)-3-hydroxy-3-methyl-2-oxopentanoate | intracellular | 1.1.1.86, 5.4.99.3 | F7308_1856 | -
pyruvate:pyruvate acetaldehydetransferase (decarboxylating) | H(+) + 2 pyruvate <-> CO(2) + 2-acetyllactate | intracellular | 2.2.1.6, 4.1.3.18 | F7308_1572 or F7308_1573 or MetaCyc_GHZ6_1606_MONOMER or MetaCyc_GHZ6_1607_MONOMER | -
2-Acetolactate methylmutase | 3-hydroxy-3-methyl-2-oxobutanoate <-> 2-acetyllactate | intracellular | 1.1.1.86, 5.4.99.3 | F7308_1856 | -
R01652 | H(+) + (2S)-2-isopropyl-3-oxosuccinate(2-) <-> CO(2) + 4-methyl-2-oxopentanoate | intracellular | 1.1.1.85 | F7308_0047 | -
L-Valine:NAD+ oxidoreductase(deaminating) | H(+) + NADH(2-) + NH4(+) + 3-methyl-2-oxobutanoate <-> L-valine zwitterion + H2O + NAD(+) | intracellular | 1.4.1.23, 1.4.1.9 | F7308_0051 | -
L-Isoleucine:NAD+ oxidoreductase(deaminating) | H2O + L-isoleucine zwitterion + NAD(+) <-> H(+) + NADH(2-) + NH4(+) + (S)-3-methyl-2-oxovalerate | intracellular | 1.4.1.9 | F7308_0051 | -
L-threonine ammonia-lyase (2-oxobutanoate-forming) | NH4(+) + 2-oxobutanoate <-> L-threonine zwitterion | intracellular | 4.3.1.19 | - | -
(R)-2-Methylmalate hydro-lyase | H2O + citraconate(2-) <-> D-citramalate(2-) | intracellular | 4.2.1.35 | F7308_0048 or F7308_0049 | -

Subsystem: Valine, leucine and isoleucine biosynthesis